Peptidoglycan biosynthesis in Lacticaseibacillus rhamnosus GG
Subsystem of KBase model GCF_000026505.1, a genome-scale metabolic model of Lacticaseibacillus rhamnosus GG. It holds 7 reactions and 4 genes.
The model file names no subsystems; reactions are grouped by the subsystem or pathway that their identifiers have in BiGG, VMH, KEGG or MetaCyc, so a group may be only a fragment of its pathway.

- H2O + Bactoprenyl diphosphate → Phosphate + 2 H+ + Undecaprenylphosphate in the cytosol. Undecaprenyl-diphosphate phosphohydrolase (EC 3.6.1.27), encoded by LGG_RS04185.
- Undecaprenylphosphate + UDPMurAc(oyl-L-Ala-D-gamma-Glu-L-Lys-D-Ala-D-Ala) ⇌ UMP + MurAc(oyl-L-Ala-D-gamma-Glu-L-Lys-D-Ala-D-Ala)-diphospho- undecaprenol in the cytosol. UDPMurAc(oyl-L-Ala-D-gamma-Glu-L-Lys-D-Ala-D-Ala):undecaprenyl-phosphate phospho-N-acetylmuramoyl-pentapeptide-transferase (EC 2.7.8.13), encoded by LGG_RS06150.
- Undecaprenylphosphate + UDP-N-acetylmuramoyl-L-alanyl-D-glutamyl-6-carboxy-L-lysyl-D-alanyl- D-alanine ⇌ UMP + Undecaprenyl-diphospho-N-acetylmuramoyl-L-alanyl-D-glutamyl-meso-2-6-diaminopimeloyl-D-alanyl-D-alanine in the cytosol. UDP-N-acetylmuramoyl-L-alanyl-gamma-D-glutamyl-meso-2,6-diaminopimeloyl-D-alanyl-D-alanine:undecaprenyl-phosphate phospho-N-acetylmuramoyl-pentapeptide-transferase (EC 2.7.8.13), encoded by LGG_RS06150.
- UDP-N-acetylglucosamine + Undecaprenyl-diphospho-N-acetylmuramoyl-L-alanyl-D-glutamyl-meso-2-6-diaminopimeloyl-D-alanyl-D-alanine ⇌ UDP + Undecaprenyl-diphospho-N-acetylmuramoyl--N-acetylglucosamine-L-ala-D-glu-meso-2-6-diaminopimeloyl-D-ala-D-ala in the cytosol. UDP-N-acetyl-D-glucosamine:undecaprenyl-diphospho-N-acetylmuramoyl-L-alanyl-gamma-D-glutamyl-meso-2,6-diaminopimeloyl-D-alanyl-D-alanine 4-beta-N-acetylglucosaminlytransferase (EC 2.4.1.227), encoded by LGG_RS06160.
- ATP + NH3 + Undecaprenyl-diphospho-N-acetylmuramoyl--N-acetylglucosamine-L-ala-D-glu-meso-2-6-diaminopimeloyl-D-ala-D-ala → ADP + Phosphate + H+ + Undecaprenyl-diphospho-N-acetylmuramoyl-(N-acetylglucosamine)-L-alanyl-D-glutaminyl-meso-2,6-diaminopimeloyl-D-alanyl-D-alanine in the cytosol. Undecaprenyl-diphospho-N-acetylmuramoyl-(N-acetylglucosamine)- (EC 6.3.1.2), encoded by LGG_RS08155.
- UDP-N-acetylglucosamine + MurAc(oyl-L-Ala-D-gamma-Glu-L-Lys-D-Ala-D-Ala)-diphospho- undecaprenol ⇌ UDP + Undecaprenyl-diphospho-N-acetylmuramoyl-(N-acetylglucosamine)-L-alanyl-gamma-D-glutamyl-L-lysyl-D-alanyl-D-alanine in the cytosol. UDP-N-acetyl-D-glucosamine:N-acetyl-alpha-D-muramyl(oyl-L-Ala-gamma-D-Glu-L-Lys-D-Ala-D-Ala)-diphosphoundecaprenol 4-beta-N-acetylglucosaminlytransferase (EC 2.4.1.227), encoded by LGG_RS06160.
- ATP + NH3 + Undecaprenyl-diphospho-N-acetylmuramoyl-(N-acetylglucosamine)-L-alanyl-gamma-D-glutamyl-L-lysyl-D-alanyl-D-alanine → ADP + Phosphate + H+ + Undecaprenyl-diphospho-N-acetylmuramoyl-(N-acetylglucosamine)-L-alanyl-D-isoglutaminyl-L-lysyl-D-alanyl-D-alanine in the cytosol. Undecaprenyl-diphospho-N-acetylmuramoyl-(N-acetylglucosamine)-L-alanyl-gamma-D-glutamyl-L-lysyl-D-alanyl-D-alanine:ammonia ligase (ADP-forming) (EC 6.3.5.-), encoded by LGG_RS08155.

Genes: LGG_RS06160, LGG_RS06150, LGG_RS08155, LGG_RS04185